One subsystem of Recon (CompBtBs/COBRAxy), a genome-scale metabolic model of an organism or community that the file does not name: 34 reactions and 30 genes.

1. Adenosine Deaminase, EC 3.5.4.4
   H2O + H+ + Adenosine => Ammonium + Inosine  (cytosol)
   Genes: G_100__46__1
   Evidence: PMID 12381379, 15016824
   Note: Added EC- JLR

2. Facilitated Diffusion
   Adenosine [cytosol] + Inosine [extracellular space] <=> Inosine [cytosol] + Adenosine [extracellular space]
   Evidence: PMID 1550832, 8438778

3. Adenosine Deaminase, Extracellular, EC 3.5.4.4
   H+ + H2O + Adenosine => Ammonium + Inosine  (extracellular space)
   Genes: G_100__46__1
   Evidence: PMID 12381379, 15016824
   Note: adenosine deaminase has been found on cell surface in human (Gonzales-Gronow et al, JBC, 2004,279,20993-20998). IT

4. Purine-Nucleoside Phosphorylase (Inosine), EC 2.4.2.1, 2.4.2.15
   Orthophosphate + Inosine <=> Hypoxanthine + Alpha-D-Ribose 1-Phosphate  (cytosol)
   Genes: G_4860__46__1
   Evidence: PMID 14706628, 6087295, 9305963
   Note: Specificity not completely determined. Can also catalyse ribosyltransferase reactions of the type catalysed by EC 2.4.2.5, nucleoside ribosyltransferase

5. Purine-Nucleoside Phosphorylase (Deoxyinosine), EC 2.4.2.1, 2.4.2.4
   Orthophosphate + Deoxyinosine <=> 2-Deoxy-D-Ribose 1-Phosphate + Hypoxanthine  (cytosol)
   Genes: G_4860__46__1
   Evidence: PMID 14706628, 6087295, 9305963
   Note: Specificity not completely determined. Can also catalyse ribosyltransferase reactions of the type catalysed by EC 2.4.2.5, nucleoside ribosyltransferase

6. Purine-Nucleoside Phosphorylase (Deoxyadenosine), EC 2.4.2.1
   Orthophosphate + 2-Deoxyadenosine <=> 2-Deoxy-D-Ribose 1-Phosphate + Adenine  (cytosol)
   Genes: G_4860__46__1
   Evidence: PMID 6087295, 9305963
   Note: Specificity not completely determined. Can also catalyse ribosyltransferase reactions of the type catalysed by EC 2.4.2.5, nucleoside ribosyltransferase

7. Purine-Nucleoside Phosphorylase (Deoxyguanosine), EC 2.4.2.1, 2.4.2.4
   Orthophosphate + Deoxyguanosine <=> 2-Deoxy-D-Ribose 1-Phosphate + Guanine  (cytosol)
   Genes: G_4860__46__1
   Evidence: PMID 6087295, 9305963
   Note: Specificity not completely determined. Can also catalyse ribosyltransferase reactions of the type catalysed by EC 2.4.2.5, nucleoside ribosyltransferase

8. Guanine Deaminase, EC 3.5.4.3
   H2O + H+ + Guanine => Ammonium + Xanthine  (cytosol)
   Genes: G_9615__46__1
   Evidence: PMID 10075721

9. Xanthine:NAD+ Oxidoreductase, EC 1.17.1.4
   H2O + NAD+ + Xanthine => H+ + NADH + Urate  (cytosol)
   Genes: G_7498__46__1
   Evidence: PMID 11246119, 12632927

10. Peroxidase, EC 1.11.1.7
   Hydrogen Peroxide + Urate <=> 2 H+ + Urea + Alloxan  (cytosol)
   Genes: G_7173__46__4 or G_9588__46__1
   Evidence: PMID 10600166

11. HMR 6607, EC 2.7.4.14
   H2O + Urate Radical <=> Urate + Hydroxide Ion  (cytosol)

12. Urate:Oxygen Oxidoreductase, EC 1.7.3.3
   H2O + Oxygen + Urate <=> Hydrogen Peroxide + 5-Hydroxyisourate  (cytosol)
   KEGG R02106

13. RE3352C, EC 1.1.1.184
   H2O + 5-Hydroxyisourate <=> CO2 + Allantoin  (cytosol)
   Evidence: PMID 11342423, 8248161

14. Xanthine:Oxygen Oxidoreductase, EC 1.17.3.2
   H2O + Oxygen + Xanthine => Hydrogen Peroxide + Urate  (cytosol)
   Genes: G_7498__46__1
   Evidence: PMID 16087479, 1643670, 16756494, 18600557, 8343533

15. Purine-Nucleoside Phosphorylase (Guanosine), EC 2.4.2.1, 2.4.2.15
   Orthophosphate + Guanosine <=> Guanine + Alpha-D-Ribose 1-Phosphate  (cytosol)
   Genes: G_4860__46__1
   Evidence: PMID 6087295, 9305963
   Note: Specificity not completely determined. Can also catalyse ribosyltransferase reactions of the type catalysed by EC 2.4.2.5, nucleoside ribosyltransferase

16. HMR_9797
   H2O + H+ + Adenine => Ammonium + Hypoxanthine  (cytosol)

17. 5'-Nucleotidase (AMP), Lysosomal, EC 3.1.3.5
   H2O + AMP => Orthophosphate + Adenosine  (lysosome)
   Genes: G_53__46__1 or G_55__46__1 or G_51205__46__1 or G_54__46__1
   Note: Wide specificity for 5'-nucleotides Also see EC 3.1.3.31 IT

18. 5'-Nucleotidase (GMP), Lysosomal, EC 3.1.3.5
   H2O + Guanosine-5'-Monophosphate => Orthophosphate + Guanosine  (lysosome)
   Genes: G_53__46__1 or G_55__46__1 or G_51205__46__1 or G_54__46__1
   Note: Wide specificity for 5'-nucleotides Also see EC 3.1.3.31 IT

19. Xanthine Oxidase, EC 1.17.3.2
   Oxygen + H2O + Hypoxanthine => Hydrogen Peroxide + Xanthine  (peroxisome)
   Genes: G_7498__46__1
   Evidence: PMID 18538891, 18538892
   Note: IT EC 1.17.3.2. Thought to have a role in conversion of purine to allantoin which may not be relevant in humans

20. Xanthine Dehydrogenase, Peroxisomal, EC 1.17.1.4
   NAD+ + H2O + Xanthine => H+ + NADH + Urate  (peroxisome)
   Genes: G_7498__46__1
   Evidence: PMID 12637268, 8670112
   Note: Acts on a variety of purines and aldehydes. The animal enzyme can be interconverted to EC 1.1.3.22 xanthine oxidase (the oxidase form). IT

21. Xanthine Oxidase, Peroxisomal, EC 1.17.3.2
   Oxygen + H2O + Xanthine => Hydrogen Peroxide + Urate  (peroxisome)
   Genes: G_7498__46__1
   Evidence: PMID 12637268, 8670112
   Note: IT (1.17.3.2)

22. Pyrophosphate Phosphohydrolase, EC 3.6.1.1
   H2O + Diphosphate => H+ + 2 Orthophosphate  (peroxisome)
   Genes: G_64077__46__1 or G_27068__46__4 or G_5464__46__1
   Evidence: PMID 10542310, 16300924
   Note: IT - fixed proton

23. ATP Pyrophosphohydrolase, EC 3.6.1.5
   H2O + ADP => H+ + Orthophosphate + AMP  (cytosol)
   Genes: G_953__46__1 or G_956__46__1 or G_377841__46__1
   Evidence: PMID 11278936

24. Adenosine 5-Monophosphate Phosphohydrolase, EC 3.1.3.5
   H2O + AMP => Orthophosphate + Adenosine  (mitochondrion)
   Genes: G_22978__46__1 or G_84618__46__1 or G_51251__46__1 or G_30833__46__1 or G_4907__46__1 or G_93034__46__1 or G_56953__46__1 or G_100526794__46__1
   Evidence: PMID 1550832

25. AMP:Pyrophosphate Phosphoribosyltransferase, EC 2.4.2.7
   AMP + Diphosphate <=> Adenine + 5-Phospho-Alpha-D-Ribose 1-Diphosphate  (extracellular space)
   Genes: G_3251__46__1 and G_353__46__1
   Evidence: PMID 6778226, 692402

26. Guanosine 5-Triphosphate Pyrophosphohydrolase, EC 3.6.1.19
   H2O + GTP => H+ + Diphosphate + Guanosine-5'-Monophosphate  (cytosol)
   Genes: G_3704__46__1
   Evidence: PMID 11278832, 4310599

27. NADH:Guanosine-5-Phosphate Oxidoreductase (Deaminating), EC 1.7.1.7
   Ammonium + NADP+ + Inosine-5'-Monophosphate <=> 2 H+ + NADPH + Guanosine-5'-Monophosphate  (cytosol)
   Genes: G_51292__46__1 or G_2766__46__1
   Evidence: PMID 12009299, 12669231

28. ITP Diphosphohydrolase, EC 3.6.1.5
   H2O + Iinosine-5'-Triphosphate <=> H+ + Orthophosphate + Inosine-5'-Diphosphate  (extracellular space)
   Genes: G_953__46__1 or G_956__46__1 or G_377841__46__1
   Evidence: PMID 15652174, 16752921, 17095758

29. Mitochondrial Carrier (Mc) Tcdb:2.A.29.20.1
   ATP [cytosol] + AMP [peroxisome] <=> AMP [cytosol] + ATP [peroxisome]
   Genes: G_10478__46__1
   Evidence: PMID 14598172, 18406340, 9759482

30. Facilitated Diffusion
   ATP [cytosol] + Orthophosphate [mitochondrion] => Orthophosphate [cytosol] + ATP [mitochondrion]
   Evidence: PMID 8132483

31. Postulated Transport Reaction
   ATP [cytosol] + ADP [lysosome] => ADP [cytosol] + ATP [lysosome]
   Evidence: PMID 1459, 14598172, 18406340, 8132483

32. Utilized Transport
   ADP [cytosol] + ATP [peroxisome] <=> ATP [cytosol] + ADP [peroxisome]
   Evidence: PMID 1459, 14598172, 18406340, 8132483

33. RE2605C, EC 3.4.15.1
   L-Ascorbate + Urate Radical => Urate + Monodehydroascorbate  (cytosol)
   Evidence: PMID 8325534

34. 5'-Nucleotidase (IMP), EC 3.1.3.5
   H2O + Inosine-5'-Monophosphate => Orthophosphate + Inosine  (cytosol)
   Genes: G_22978__46__1 or G_93034__46__1 or G_93034__46__1 or G_84618__46__1 or G_51251__46__1 or G_4907__46__1
   Evidence: PMID 11133996
   Note: Wide specificity for 5'-nucleotides Also see EC 3.1.3.31

Genes: G_100__46__1, G_9615__46__1, G_53__46__1, G_55__46__1, G_51205__46__1, G_54__46__1, G_7498__46__1, G_64077__46__1, G_27068__46__4, G_5464__46__1, G_953__46__1, G_956__46__1, G_377841__46__1, G_22978__46__1, G_84618__46__1, G_51251__46__1, G_30833__46__1, G_4907__46__1, G_93034__46__1, G_56953__46__1, G_100526794__46__1, G_3251__46__1, G_353__46__1, G_3704__46__1, G_51292__46__1, G_2766__46__1, G_10478__46__1, G_7173__46__4, G_9588__46__1, G_4860__46__1

Subsystem: Purine catabolism